Metabolic pathways - Opisthocomus hoazin (hoatzin) (part 9 of 12)
KEGG pathway oha01100
Organism: Opisthocomus hoazin (hoatzin) (Eukaryotes > Animals > Birds > other Neoaves)
Projected from a reference pathway through KEGG orthologs, so not all of it need apply to this organism.

Further reactions
Nicotinate D-ribonucleotide <=> Deamino-NAD+. Deamino-NAD+ + H2O <=> AMP + Nicotinate D-ribonucleotide (R03004, EC 3.6.1.22, 3.6.1.9). Catalysed by ectonucleotide pyrophosphatase/phosphodiesterase family member 1/3: ENPP3, ENPP1; NAD+ diphosphatase: NUDT13 (104329774), NUDT12 (104331131).
Nicotinate D-ribonucleotide <=> Nicotinate D-ribonucleoside. Nicotinate D-ribonucleotide + H2O <=> Nicotinate D-ribonucleoside + Orthophosphate (R03346, EC 3.1.3.5). Catalysed by 5'-nucleotidase: 104330164, NT5C1B, NT5C, NT5C1A, NT5M, NT5C2; 5'-nucleotidase: NT5E.
Nicotinate D-ribonucleoside <=> Nicotinate. Nicotinate D-ribonucleoside + Orthophosphate <=> Nicotinate + alpha-D-Ribose 1-phosphate + H+ (R02295, EC 2.4.2.1). Catalysed by purine-nucleoside phosphorylase: PNP.
Nicotinate D-ribonucleotide <=> Nicotinate D-ribonucleoside. Nicotinate D-ribonucleotide + ADP <=> Nicotinate D-ribonucleoside + ATP (R03347, EC 2.7.1.173). Catalysed by nicotinamide/nicotinate riboside kinase: NMRK2 (104330850), NMRK1 (104333372), 104334638.
NAD+ <=> Nicotinamide. NAD+ + H2O <=> Nicotinamide + ADP-ribose (R00102, EC 3.2.2.6). Catalysed by ADP-ribosyl cyclase 1: CD38 (104329258); ADP-ribosyl cyclase 2: BST1 (104329232); NAD(+) hydrolase SARM1: SARM1 (104332817).
NAD+ <=> NADP+. ATP + NAD+ <=> ADP + NADP+ (R00104, EC 2.7.1.23). Catalysed by NAD+ kinase: NADK (104329336), NADK2 (104337675).
NAD+ <=> Nicotinamide. NAD+ + Histone N6-acetyl-L-lysine + H2O <=> Nicotinamide + Histone-L-lysine + O-Acetyl-ADP-ribose + H+ (R10633, EC 2.3.1.286). Catalysed by NAD-dependent protein deacetylase sirtuin 1: SIRT1 (104338399); NAD-dependent protein deacetylase sirtuin 3: SIRT3 (104333129); NAD-dependent protein deacetylase/lipoamidase sirtuin 4: SIRT4 (104331450); NAD-dependent protein deacetylase sirtuin 5: SIRT5 (104333860); NAD-dependent protein deacetylase sirtuin 6: SIRT6 (104330854).
NAD+ <=> Nicotinamide. NAD+ + Protein N6-acetyl-L-lysine + H2O <=> Nicotinamide + Protein lysine + O-Acetyl-ADP-ribose + H+ (R10634, EC 2.3.1.286). Catalysed by NAD-dependent protein deacetylase sirtuin 1: SIRT1; NAD-dependent protein deacetylase sirtuin 3: SIRT3; NAD-dependent protein deacetylase/lipoamidase sirtuin 4: SIRT4; NAD-dependent protein deacetylase sirtuin 5: SIRT5; NAD-dependent protein deacetylase sirtuin 6: SIRT6.
NAD+ <=> NADP+. NADPH + NAD+ + H+ <=> NADP+ + NADH + H+ (R13176, EC 7.1.1.1). Catalysed by proton-translocating NAD(P)+ transhydrogenase: NNT (104337771).
dGDP <=> dGTP. dGTP + Pyruvate <=> dGDP + Phosphoenolpyruvate (R01858, EC 2.7.1.40). Catalysed by pyruvate kinase: PKM.
dGDP <=> dGMP. ATP + dGMP <=> ADP + dGDP (R02090, EC 2.7.4.8). Catalysed by guanylate kinase: GUK1.
dCDP <=> dCMP. ATP + dCMP <=> ADP + dCDP (R01665, EC 2.7.4.14). Catalysed by UMP-CMP kinase: CMPK1; UMP-CMP kinase 2, mitochondrial: CMPK2.
Links Enzyme N6-(lipoyl)lysine + 4-Methyl-2-oxopentanoate and [Dihydrolipoyllysine-residue (2-methylpropanoyl)transferase] S-(3-methylbutanoyl)dihydrolipoyllysine. 4-Methyl-2-oxopentanoate + Enzyme N6-(lipoyl)lysine <=> [Dihydrolipoyllysine-residue (2-methylpropanoyl)transferase] S-(3-methylbutanoyl)dihydrolipoyllysine + CO2 (R01702, EC 1.2.4.4). Catalysed by 2-oxoisovalerate dehydrogenase E1 component subunit beta: BCKDHB.
L-Arginine <=> N(omega)-Hydroxyarginine. L-Arginine + Oxygen + NADPH + H+ <=> N(omega)-Hydroxyarginine + NADP+ + H2O (R00558, EC 1.14.13.39). Catalysed by nitric-oxide synthase, brain: NOS1 (104334673); nitric-oxide synthase, inducible: NOS2 (104328059).
N(omega)-Hydroxyarginine <=> Nitric oxide. NADPH + 2 N(omega)-Hydroxyarginine + 2 Oxygen + H+ <=> NADP+ + 2 Nitric oxide + 2 L-Citrulline + 2 H2O (R00111, EC 1.14.13.39). Catalysed by nitric-oxide synthase, brain: NOS1; nitric-oxide synthase, inducible: NOS2.
4-Guanidinobutanoate <=> 4-Aminobutanoate. L-Arginine + 4-Aminobutanoate <=> L-Ornithine + 4-Guanidinobutanoate (R01989, EC 2.1.4.1). Catalysed by glycine amidinotransferase: GATM.
4-Aminobutanoate <=> Homocarnosine. Homocarnosine + H2O <=> 4-Aminobutanoate + L-Histidine (R01992, EC 3.4.13.18, 3.4.13.20). Catalysed by beta-Ala-His dipeptidase: CNDP1; cytosolic nonspecific dipeptidase: CNDP2.
4-Guanidinobutanoate <=> 4-Aminobutanoate. 4-Guanidinobutanoate + H2O <=> 4-Aminobutanoate + Urea (R01990, EC 3.5.3.7). Catalysed by taurocyamine/4-guanidinobutanoate/3-guanidinopropanoate hydrolase: AGMAT (104336693).
D-Arginine <=> 5-Guanidino-2-oxopentanoate. D-Arginine + H2O + Oxygen <=> 5-Guanidino-2-oxopentanoate + Ammonia + Hydrogen peroxide (R02923, EC 1.4.3.3). Catalysed by D-amino-acid oxidase: DAO.
L-Citrulline <=> L-Arginine. 2 L-Arginine + 4 Oxygen + 3 NADPH + 3 H+ <=> 2 Nitric oxide + 2 L-Citrulline + 3 NADP+ + 4 H2O (R00557, EC 1.14.13.39). Catalysed by nitric-oxide synthase, brain: NOS1; nitric-oxide synthase, inducible: NOS2.
Pyridoxamine phosphate <=> Pyridoxamine. ATP + Pyridoxamine <=> ADP + Pyridoxamine phosphate (R02493, EC 2.7.1.35). Catalysed by pyridoxine kinase: PDXK.
Pyridoxamine phosphate <=> Pyridoxamine. Pyridoxamine + Orthophosphate <=> Pyridoxamine phosphate + H2O (R02494, EC 3.1.3.74). Catalysed by pyridoxal phosphate phosphatase PHOSPHO2: PHOSPHO2.
D-Gluconic acid <=> D-Glucono-1,5-lactone. D-Glucono-1,5-lactone + H2O <=> D-Gluconic acid (R01519, EC 3.1.1.17). Catalysed by gluconolactonase: 104326373, 104326375.
D-Gluconic acid <=> 6-Phospho-D-gluconate. ATP + D-Gluconic acid <=> ADP + 6-Phospho-D-gluconate (R01737, EC 2.7.1.12). Catalysed by gluconokinase: IDNK (104331169).
Tryptamine <=> Indole-3-acetaldehyde. Tryptamine + H2O + Oxygen <=> Indole-3-acetaldehyde + Ammonia + Hydrogen peroxide (R02173, EC 1.4.3.4). Catalysed by monoamine oxidase: 104327685, 104327733.
Pregnenolone <=> 3beta-Hydroxypregn-5-en-20-one sulfate. Pregnenolone + Sulfate <=> 3beta-Hydroxypregn-5-en-20-one sulfate + H2O (R08942, EC 3.1.6.2). Catalysed by steryl-sulfatase: STS.
Pregnenolone <=> 3beta-Hydroxypregn-5-en-20-one sulfate. Pregnenolone + 3'-Phosphoadenylyl sulfate <=> 3beta-Hydroxypregn-5-en-20-one sulfate + Adenosine 3',5'-bisphosphate (R08978, EC 2.8.2.2). Catalysed by alcohol sulfotransferase: SULT2B1.
17alpha-Hydroxyprogesterone <=> Androstenedione. 17alpha-Hydroxyprogesterone + [Reduced NADPH---hemoprotein reductase] + Oxygen <=> Androstenedione + Acetate + [Oxidized NADPH---hemoprotein reductase] + H2O (R08518, EC 1.14.14.32). Catalysed by steroid 17alpha-monooxygenase / 17alpha-hydroxyprogesterone deacetylase: CYP17A1.
11beta-Hydroxyandrost-4-ene-3,17-dione <=> Adrenosterone. 11beta-Hydroxyandrost-4-ene-3,17-dione + NADP+ <=> Adrenosterone + NADPH + H+ (R04758, EC 1.1.1.146). Catalysed by corticosteroid 11-beta-dehydrogenase isozyme 1: 104333153, 104333168, 104335037.
Androstenedione <=> 5alpha-Androstane-3,17-dione. 5alpha-Androstane-3,17-dione + NADP+ <=> Androstenedione + NADPH + H+ (R10242, EC 1.3.1.22). Catalysed by 3-oxo-5-alpha-steroid 4-dehydrogenase 1: SRD5A1; 3-oxo-5-alpha-steroid 4-dehydrogenase 2: SRD5A2; 3-oxo-5-alpha-steroid 4-dehydrogenase 3 / polyprenol reductase: SRD5A3.
5alpha-Androstane-3,17-dione <=> Dihydrotestosterone. 5alpha-Androstane-3,17-dione + NADPH + H+ <=> Dihydrotestosterone + NADP+ (R13220, EC 1.1.1.64). Catalysed by testosterone 17beta-dehydrogenase (NADP+): HSD17B3.
Androsterone <=> 5alpha-Androstane-3,17-dione. Androsterone + NAD+ <=> 5alpha-Androstane-3,17-dione + NADH + H+ (R02476, EC 1.1.1.-). Catalysed by retinol dehydrogenase / 3alpha-hydroxysteroid dehydrogenase: DHRS9.
Androsterone <=> Androsterone glucuronide. Androsterone + UDP-glucuronate <=> Androsterone glucuronide + UDP (R02478, EC 2.4.1.17). Catalysed by glucuronosyltransferase: UGT1A1, UGT2B17, 104337119, 104337128, 104337139, 104337149, 104337167, 104338716.
Progesterone <=> 5beta-Pregnane-3,20-dione. 5beta-Pregnane-3,20-dione + Acceptor <=> Progesterone + Reduced acceptor (R02215, EC 1.3.99.6). Catalysed by 3-oxo-5-beta-steroid 4-dehydrogenase: AKR1D1.
Progesterone <=> 5beta-Pregnane-3,20-dione. Progesterone + NADPH + H+ <=> 5beta-Pregnane-3,20-dione + NADP+ (R02219, EC 1.3.1.3). Catalysed by 3-oxo-5-beta-steroid 4-dehydrogenase: AKR1D1.
Dehydroepiandrosterone <=> Dehydroepiandrosterone sulfate. Dehydroepiandrosterone sulfate + H2O <=> Dehydroepiandrosterone + Sulfate (R03404, EC 3.1.6.2). Catalysed by steryl-sulfatase: STS.
Dehydroepiandrosterone <=> Dehydroepiandrosterone sulfate. 3'-Phosphoadenylyl sulfate + Dehydroepiandrosterone <=> Adenosine 3',5'-bisphosphate + Dehydroepiandrosterone sulfate (R03405, EC 2.8.2.2). Catalysed by alcohol sulfotransferase: SULT2B1.
Estrone <=> Estradiol-17beta. Estradiol-17beta + NAD+ <=> Estrone + NADH + H+ (R02352, EC 1.1.1.62). Catalysed by 17beta-estradiol 17-dehydrogenase / very-long-chain 3-oxoacyl-CoA reductase: HSD17B12 (104330177); 17beta-estradiol 17-dehydrogenase / 3alpha(17beta)-hydroxysteroid dehydrogenase (NAD+): HSD17B2; 17beta-estradiol 17-dehydrogenase / 3beta-hydroxysteroid 3-dehydrogenase: HSD17B7.
Estradiol-17beta <=> 19-Oxotestosterone. 19-Oxotestosterone + Oxygen + [Reduced NADPH---hemoprotein reductase] <=> Estradiol-17beta + Formate + [Oxidized NADPH---hemoprotein reductase] + H2O (R03087, EC 1.14.14.14). Catalysed by aromatase: CYP19A1.
19-Oxotestosterone <=> 19-Hydroxytestosterone. 19-Hydroxytestosterone + [Reduced NADPH---hemoprotein reductase] + Oxygen <=> 19-Oxotestosterone + [Oxidized NADPH---hemoprotein reductase] + 2 H2O (R04761, EC 1.14.14.14). Catalysed by aromatase: CYP19A1.
19-Hydroxytestosterone <=> Testosterone. Testosterone + [Reduced NADPH---hemoprotein reductase] + Oxygen <=> 19-Hydroxytestosterone + [Oxidized NADPH---hemoprotein reductase] + H2O (R02501, EC 1.14.14.14). Catalysed by aromatase: CYP19A1.
Testosterone <=> Androstenediol. Testosterone + H+ + NADH <=> Androstenediol + NAD+ (R02499, EC 1.1.1.145, 5.3.3.1). Catalysed by 3beta-hydroxy-Delta5-steroid dehydrogenase / steroid Delta-isomerase: 104327359.
Estriol <=> 16alpha-Hydroxyestrone. Estriol + NAD+ <=> 16alpha-Hydroxyestrone + NADH + H+ (R04681, EC 1.1.1.62). Catalysed by 17beta-estradiol 17-dehydrogenase / very-long-chain 3-oxoacyl-CoA reductase: HSD17B12; 17beta-estradiol 17-dehydrogenase / 3alpha(17beta)-hydroxysteroid dehydrogenase (NAD+): HSD17B2; 17beta-estradiol 17-dehydrogenase / 3beta-hydroxysteroid 3-dehydrogenase: HSD17B7.
Estriol <=> 16alpha-Hydroxyestrone. Estriol + NADP+ <=> 16alpha-Hydroxyestrone + NADPH + H+ (R04682, EC 1.1.1.62). Catalysed by 17beta-estradiol 17-dehydrogenase / very-long-chain 3-oxoacyl-CoA reductase: HSD17B12; 17beta-estradiol 17-dehydrogenase / 3alpha(17beta)-hydroxysteroid dehydrogenase (NAD+): HSD17B2; 17beta-estradiol 17-dehydrogenase / 3beta-hydroxysteroid 3-dehydrogenase: HSD17B7.
Estrone <=> Estradiol-17beta. Estradiol-17beta + NADP+ <=> Estrone + NADPH + H+ (R02353, EC 1.1.1.62). Catalysed by 17beta-estradiol 17-dehydrogenase / very-long-chain 3-oxoacyl-CoA reductase: HSD17B12; 17beta-estradiol 17-dehydrogenase / 3alpha(17beta)-hydroxysteroid dehydrogenase (NAD+): HSD17B2; 17beta-estradiol 17-dehydrogenase / 3beta-hydroxysteroid 3-dehydrogenase: HSD17B7.
Estrone <=> 16alpha-Hydroxyestrone. Estrone + H+ + Oxygen + NADPH <=> 16alpha-Hydroxyestrone + NADP+ + H2O (R02356, EC 1.14.14.1). Catalysed by cytochrome P450 family 3 subfamily A: 104331210, 104331242.
Thymidine <=> dTMP. ATP + Thymidine <=> ADP + dTMP (R01567, EC 2.7.1.21). Catalysed by thymidine kinase: TK1 (104334749), TK2 (104338241).
dTMP <=> dTDP. dTDP + H2O <=> dTMP + Orthophosphate (R02092, EC 3.6.1.5). Catalysed by apyrase: ENTPD3, ENTPD1, ENTPD8, 104338629, 104338630.
dTDP <=> dTTP. dTTP + H2O <=> dTDP + Orthophosphate (R02095, EC 3.6.1.5). Catalysed by apyrase: ENTPD3, ENTPD1, ENTPD8, 104338629, 104338630.
dTTP <=> dTMP. dTTP + H2O <=> dTMP + Diphosphate (R11323, EC 3.6.1.9, 3.6.1.-). Catalysed by ectonucleotide pyrophosphatase/phosphodiesterase family member 1/3: ENPP3, ENPP1; putative bifunctional nucleoside triphosphate pyrophosphatase / methyltransferase: ASMTL.
Thymidine <=> dTMP. dTMP + H2O <=> Thymidine + Orthophosphate (R01569, EC 3.1.3.5, 3.1.3.89). Catalysed by 5'-nucleotidase: 104330164, NT5C1B, NT5C, NT5C1A, NT5M, NT5C2; 5'-deoxynucleotidase: HDDC2; 5'-nucleotidase: NT5E.
iGb3-Cer + UDP-N-acetyl-D-galactosamine <=> iGb4-Cer. UDP-N-acetyl-D-galactosamine + iGb3-Cer <=> UDP + iGb4-Cer (R11321, EC 2.4.1.79). Catalysed by galactosylgalactosylglucosylceramide beta-D-acetylgalactosaminyltransferase: B3GALNT1.
iGb4-Cer + UDP-N-acetyl-D-galactosamine <=> (Gal)2 (GalNAc)2 (Glc)1 (Cer)1. UDP-N-acetyl-D-galactosamine + iGb4-Cer <=> UDP + G02977 (R11322, EC 2.4.1.88). Catalysed by globoside alpha-N-acetylgalactosaminyltransferase: GBGT1 (104329589).
Thomsen-Friedenreich antigen <=> Sialyl T antigen. CMP-N-acetylneuraminate + Thomsen-Friedenreich antigen <=> CMP + Sialyl T antigen (R05913, EC 2.4.3.4). Catalysed by beta-galactoside alpha-2,3-sialyltransferase (sialyltransferase 4A): ST3GAL1 (104333514).
Sialyl T antigen <=> (Gal)1 (GalNAc)1 (Neu5Ac)2 (Ser/Thr)1. CMP-N-acetylneuraminate + Sialyl T antigen <=> CMP + G00027 (R05914, EC 2.4.3.3, 2.4.3.7). Catalysed by N-acetylgalactosaminide alpha-2,6-sialyltransferase (sialyltransferase 7C): ST6GALNAC3 (104338864); alpha-N-acetylgalactosaminide alpha-2,6-sialyltransferase (sialyltransferase 7A): ST6GALNAC1 (104336029); alpha-N-acetylgalactosaminide alpha-2,6-sialyltransferase (sialyltransferase 7B): ST6GALNAC2 (104336031).
(GalNAc)1 (GlcNAc)1 (Ser/Thr)1 <=> (Gal)1 (GalNAc)1 (GlcNAc)1 (Ser/Thr)1. UDP-D-galactose + G00031 <=> UDP + G00032 (R07628, EC 2.4.1.-). Catalysed by beta-1,4-galactosyltransferase 5: B4GALT5.
Biotin <=> Biotinyl-5'-AMP. ATP + Biotin <=> Diphosphate + Biotinyl-5'-AMP (R01074, EC 6.3.4.10, 6.3.4.11, 6.3.4.15, 6.3.4.9). Catalysed by biotin---protein ligase: HLCS (104327716).
Biotinyl-5'-AMP <=> Holo-[carboxylase]. Biotinyl-5'-AMP + Apo-[carboxylase] <=> AMP + Holo-[carboxylase] (R05145, EC 6.3.4.10, 6.3.4.11, 6.3.4.15, 6.3.4.9). Catalysed by biotin---protein ligase: HLCS.
HCO3- <=> CO2. HCO3- + H+ <=> CO2 + H2O (R10092, EC 4.2.1.1). Catalysed by carbonic anhydrase: CA5A (104329374), CA8 (104332332), 104335058, CA6 (104336074), CA12 (104337402), CA9 (104337736), CA7 (104338256), 104339443, 104339444, 104339445; carbonic anhydrase 2: CA2 (104339442); carbonic anhydrase 4: CA4 (104329424).
Starch <=> alpha-D-Glucose. Starch + H2O <=> D-Glucose + Starch (R01790, EC 3.2.1.3). Catalysed by maltase-glucoamylase: SI, 104338083.
Starch <=> Dextrin. Starch <=> Dextrin + Maltose (R02112, EC 3.2.1.1). Catalysed by alpha-amylase: 104329692, 104329693.
Maltodextrin <=> Maltose. Maltodextrin + H2O <=> Maltose (R11262, EC 3.2.1.1). Catalysed by alpha-amylase: 104329692, 104329693.
Maltose <=> D-Glucose. Maltose + H2O <=> 2 D-Glucose (R00028, EC 3.2.1.20). Catalysed by alpha-glucosidase: GAA; maltase-glucoamylase: SI, 104338083; neutral alpha-glucosidase C: GANC.
6-Pyruvoyltetrahydropterin <=> 6-Lactoyl-5,6,7,8-tetrahydropterin. 6-Lactoyl-5,6,7,8-tetrahydropterin + NADP+ <=> 6-Pyruvoyltetrahydropterin + NADPH + H+ (R04285, EC 1.1.1.184, 1.1.1.21). Catalysed by aldehyde reductase: 104337123, 104337134, 104337135, 104337136; carbonyl reductase 1: 104327721.
6-Lactoyl-5,6,7,8-tetrahydropterin <=> Tetrahydrobiopterin. Tetrahydrobiopterin + NADP+ <=> 6-Lactoyl-5,6,7,8-tetrahydropterin + NADPH + H+ (R01813, EC 1.1.1.153). Catalysed by sepiapterin reductase: SPR.
Tetrahydrobiopterin <=> Dihydrobiopterin. Dihydrobiopterin + NADH + H+ <=> Tetrahydrobiopterin + NAD+ (R01793, EC 1.5.1.34). Catalysed by dihydropteridine reductase: QDPR (104329256).
7,8-Dihydrobiopterin <=> Sepiapterin. 7,8-Dihydrobiopterin + NADP+ <=> Sepiapterin + NADPH + H+ (R02975, EC 1.1.1.153, 1.1.1.184). Catalysed by sepiapterin reductase: SPR; carbonyl reductase 1: 104327721.
Tetrahydrobiopterin <=> Dihydrobiopterin. Dihydrobiopterin + NADPH + H+ <=> Tetrahydrobiopterin + NADP+ (R01794, EC 1.5.1.34). Catalysed by dihydropteridine reductase: QDPR.
Tetrahydrobiopterin <=> 4a-Hydroxytetrahydrobiopterin. L-Phenylalanine + Tetrahydrobiopterin + Oxygen <=> L-Tyrosine + 4a-Hydroxytetrahydrobiopterin (R07211, EC 1.14.16.1). Catalysed by phenylalanine-4-hydroxylase: PAH.
4a-Hydroxytetrahydrobiopterin <=> Dihydrobiopterin. 4a-Hydroxytetrahydrobiopterin <=> Dihydrobiopterin + H2O (R04734, EC 4.2.1.96). Catalysed by 4a-hydroxytetrahydrobiopterin dehydratase: PCBD1 (104329803), PCBD2 (104338057).
Tetrahydrobiopterin <=> 4a-Hydroxytetrahydrobiopterin. L-Tyrosine + Tetrahydrobiopterin + Oxygen <=> 3,4-Dihydroxy-L-phenylalanine + 4a-Hydroxytetrahydrobiopterin (R07212, EC 1.14.16.2). Catalysed by tyrosine 3-monooxygenase: TH, 104338293.
Tetrahydrobiopterin <=> 4a-Hydroxytetrahydrobiopterin. L-Tryptophan + Tetrahydrobiopterin + Oxygen <=> 5-Hydroxy-L-tryptophan + 4a-Hydroxytetrahydrobiopterin (R07213, EC 1.14.16.4). Catalysed by tryptophan 5-monooxygenase: TPH2, TPH1.
Tetrahydrobiopterin <=> 6-(1'-Hydroxy-2'-oxopropyl)-tetrahydropterin. Tetrahydrobiopterin + NADP+ <=> 6-(1'-Hydroxy-2'-oxopropyl)-tetrahydropterin + NADPH + H+ (R11764, EC 1.1.1.21). Catalysed by aldehyde reductase: 104337123, 104337134, 104337135, 104337136.
6-(1'-Hydroxy-2'-oxopropyl)-tetrahydropterin <=> 6-Pyruvoyltetrahydropterin. 6-(1'-Hydroxy-2'-oxopropyl)-tetrahydropterin + NADP+ <=> 6-Pyruvoyltetrahydropterin + NADPH + H+ (R11763, EC 1.1.1.153). Catalysed by sepiapterin reductase: SPR.
Tetrahydrobiopterin <=> 7,8-Dihydrobiopterin. Tetrahydrobiopterin + NADP+ <=> 7,8-Dihydrobiopterin + NADPH + H+ (R11765, EC 1.5.1.3). Catalysed by dihydrofolate reductase: DHFR.
N-Acetylneuraminate <=> N-Acetyl-D-mannosamine. N-Acetylneuraminate <=> N-Acetyl-D-mannosamine + Pyruvate (R01811, EC 4.1.3.3). Catalysed by N-acetylneuraminate lyase: NPL (104333996).
Tyramine <=> 4-Hydroxyphenylacetaldehyde. Tyramine + H2O + Oxygen <=> 4-Hydroxyphenylacetaldehyde + Ammonia + Hydrogen peroxide (R02382, EC 1.4.3.21, 1.4.3.4). Catalysed by monoamine oxidase: 104327685, 104327733; primary-amine oxidase: 104338694, 104338695, 104338696.
Very-long-chain acyl-CoA <=> Very-long-chain trans-2,3-dehydroacyl-CoA. Very-long-chain acyl-CoA + NADP+ <=> Very-long-chain trans-2,3-dehydroacyl-CoA + NADPH + H+ (R10828, EC 1.3.1.93). Catalysed by very-long-chain enoyl-CoA reductase: TECR (104335443).
1,3-Diaminopropane <=> 3-Aminopropanal. 1,3-Diaminopropane + Oxygen + H2O <=> 3-Aminopropanal + Ammonia + Hydrogen peroxide (R03139, EC 1.4.3.21). Catalysed by primary-amine oxidase: 104338694, 104338695, 104338696.
Sphinganine 1-phosphate <=> Ethanolamine phosphate. Sphinganine 1-phosphate <=> Ethanolamine phosphate + Hexadecanal (R02464, EC 4.1.2.27). Catalysed by sphinganine-1-phosphate aldolase: SGPL1.
Ethanolamine phosphate <=> Acetaldehyde. Ethanolamine phosphate + H2O <=> Acetaldehyde + Ammonia + Orthophosphate (R00748, EC 4.2.3.2). Catalysed by ethanolamine-phosphate phospho-lyase: ETNPPL (104327246).
Sphinganine <=> Dihydroceramide. Dihydroceramide + H2O <=> Fatty acid + Sphinganine (R06518, EC 3.5.1.23). Catalysed by dihydroceramidase: ACER3 (104326285); acid ceramidase: ASAH1; neutral ceramidase: ASAH2.
Sphinganine <=> Sphinganine 1-phosphate. Sphinganine 1-phosphate + H2O <=> Sphinganine + Orthophosphate (R06520, EC 3.1.3.4). Catalysed by phospholipid phosphatase: PLPP3, PLPP2, PLPP1; sphingosine-1-phosphate phosphatase 1: SGPP1 (104330068); sphingosine-1-phosphate phosphotase 2: SGPP2 (104337999).
Phytosphingosine <=> Phytoceramide. Phytoceramide + H2O <=> Fatty acid + Phytosphingosine (R06528, EC 3.5.1.23). Catalysed by acid ceramidase: ASAH1; neutral ceramidase: ASAH2.
N-Acylsphingosine <=> Ceramide 1-phosphate. ATP + N-Acylsphingosine <=> ADP + Ceramide 1-phosphate (R01495, EC 2.7.1.138). Catalysed by ceramide kinase: CERK (104336138).
N-Acylsphingosine <=> Sphingosine. Acyl-CoA + Sphingosine <=> CoA + N-Acylsphingosine (R01496, EC 2.3.1.291, 2.3.1.297, 2.3.1.298, 2.3.1.299). Catalysed by sphingoid base N-stearoyltransferase: CERS1; sphingoid base N-palmitoyltransferase: CERS5, CERS6; very-long-chain ceramide synthase: CERS4; very-long-chain ceramide synthase / ultra-long-chain ceramide synthase: CERS3.
Sphingosine <=> Psychosine. UDP-alpha-D-galactose + Sphingosine <=> UDP + Psychosine (R01928, EC 2.4.1.47). Catalysed by ceramide galactosyltransferase: 104334458, UGT8.
Sphingosine <=> Sphingosine 1-phosphate. Sphingosine 1-phosphate + H2O <=> Sphingosine + Orthophosphate (R06521, EC 3.1.3.4). Catalysed by phospholipid phosphatase: PLPP3, PLPP2, PLPP1; sphingosine-1-phosphate phosphatase 1: SGPP1; sphingosine-1-phosphate phosphotase 2: SGPP2.
Sphingosine <=> Psychosine. Psychosine + H2O <=> D-Galactose + Sphingosine (R13179, EC 3.2.1.46). Catalysed by galactosylceramidase: GALC (104331529).
N-Acylsphingosine <=> Glucosylceramide. Glucosylceramide + H2O <=> D-Glucose + N-Acylsphingosine (R01498, EC 3.2.1.45). Catalysed by non-lysosomal glucosylceramidase: GBA2 (104338635).
N-Acylsphingosine <=> Sphingomyelin. Sphingomyelin + H2O <=> N-Acylsphingosine + Choline phosphate (R02541, EC 3.1.4.12). Catalysed by sphingomyelin phosphodiesterase 3: SMPD3 (104335249); sphingomyelin phosphodiesterase 4: SMPD4 (104328234); ectonucleotide pyrophosphatase/phosphodiesterase family member 7: ENPP7 (104331839).
N-Acylsphingosine <=> Galactosylceramide. Galactosylceramide + H2O <=> D-Galactose + N-Acylsphingosine (R03617, EC 3.2.1.46). Catalysed by galactosylceramidase: GALC.
Galactosylceramide <=> GM4. Galactosylceramide + N-Acetylneuraminate <=> GM4 + H2O (R04018, EC 3.2.1.18). Catalysed by sialidase-2/3/4: NEU2 (104327846), NEU4 (104335093).
Galactosylceramide <=> Sulfatide. Sulfatide + H2O <=> Galactosylceramide + Sulfate (R04856, EC 3.1.6.8). Catalysed by arylsulfatase A: ARSA (104335541).
N-Acylsphingosine <=> Ceramide 1-phosphate. Ceramide 1-phosphate + H2O <=> N-Acylsphingosine + Orthophosphate (R06522, EC 3.1.3.4). Catalysed by phospholipid phosphatase: PLPP3, PLPP2, PLPP1; sphingosine-1-phosphate phosphatase 1: SGPP1; sphingosine-1-phosphate phosphotase 2: SGPP2.
N-Acylsphingosine <=> Sphingomyelin. N-Acylsphingosine + Phosphatidylcholine <=> Sphingomyelin + 1,2-Diacyl-sn-glycerol (R08969, EC 2.7.8.27). Catalysed by sphingomyelin synthase / ceramide phosphoethanolamine synthase / phosphatidylethanolamine phospholipase C: SGMS2 (104327248), SGMS1 (104330378).
S-(Hydroxymethyl)glutathione <=> S-Formylglutathione. S-(Hydroxymethyl)glutathione + NAD+ <=> S-Formylglutathione + NADH + H+ (R06983, EC 1.1.1.284). Catalysed by S-(hydroxymethyl)glutathione dehydrogenase / alcohol dehydrogenase: ADH5.
S-Formylglutathione <=> Formate. S-Formylglutathione + H2O <=> Formate + Glutathione (R00527, EC 3.1.2.12). Catalysed by S-formylglutathione hydrolase: ESD (104336925).
(GalNAc)2 (GlcA)1 (S)2 <=> DWA-2. G12336 + H2O <=> DWA-2 + N-Acetylgalactosamine 4-sulfate (R07825, EC 3.2.1.35). Catalysed by hyaluronoglucosaminidase: SPAM1, HYAL4, 104330053, HYAL2, HYAL1.
Molybdoenzyme molybdenum cofactor <=> Thio-molybdenum cofactor. Molybdoenzyme molybdenum cofactor + L-Cysteine + Reduced acceptor + H+ <=> Thio-molybdenum cofactor + L-Alanine + H2O + Acceptor (R11583, EC 2.8.1.9). Catalysed by molybdenum cofactor sulfurtransferase: MOCOS (104338177).
Dopamine <=> 3,4-Dihydroxyphenylacetaldehyde. Dopamine + H2O + Oxygen <=> 3,4-Dihydroxyphenylacetaldehyde + Ammonia + Hydrogen peroxide (R04300, EC 1.4.3.21, 1.4.3.4). Catalysed by monoamine oxidase: 104327685, 104327733; primary-amine oxidase: 104338694, 104338695, 104338696.
Dopamine <=> 3-Methoxytyramine. S-Adenosyl-L-methionine + Dopamine <=> S-Adenosyl-L-homocysteine + 3-Methoxytyramine (R04301, EC 2.1.1.6). Catalysed by catechol O-methyltransferase: COMT (104327546).
3-Methoxytyramine <=> 3-Methoxy-4-hydroxyphenylacetaldehyde. 3-Methoxytyramine + H2O + Oxygen <=> 3-Methoxy-4-hydroxyphenylacetaldehyde + Hydrogen peroxide + Ammonia (R04890, EC 1.4.3.4). Catalysed by monoamine oxidase: 104327685, 104327733.
3-Methoxy-4-hydroxyphenylacetaldehyde <=> Homovanillate. 3-Methoxy-4-hydroxyphenylacetaldehyde + NAD+ + H2O <=> Homovanillate + NADH + H+ (R04888, EC 1.2.1.5). Catalysed by aldehyde dehydrogenase (NAD(P)+): 104328554, 104328555.
Homovanillate <=> 3,4-Dihydroxyphenylacetate. S-Adenosyl-L-methionine + 3,4-Dihydroxyphenylacetate <=> S-Adenosyl-L-homocysteine + Homovanillate (R03304, EC 2.1.1.6). Catalysed by catechol O-methyltransferase: COMT.
3-Methoxy-4-hydroxyphenylacetaldehyde <=> Homovanillate. 3-Methoxy-4-hydroxyphenylacetaldehyde + NADP+ + H2O <=> Homovanillate + NADPH + H+ (R04889, EC 1.2.1.5). Catalysed by aldehyde dehydrogenase (NAD(P)+): 104328554, 104328555.
gamma-L-Glutamyl-L-cysteine <=> 5-Oxoproline + L-Cysteine (R02743, EC 4.3.2.9). Catalysed by gamma-glutamylcyclotransferase: GGCT (104332665).
Propanoate <=> Propanoyl-CoA. ATP + Propanoate + CoA <=> AMP + Diphosphate + Propanoyl-CoA (R00925, EC 6.2.1.1, 6.2.1.17). Catalysed by acetyl-CoA synthetase: 104334007, ACSS1, ACSS2; propionyl-CoA synthetase: ACSS3 (104333573).
D-Tagatose 6-phosphate <=> D-Tagatose 1,6-bisphosphate. D-Tagatose 6-phosphate + ATP <=> D-Tagatose 1,6-bisphosphate + ADP (R03236, EC 2.7.1.11). Catalysed by 6-phosphofructokinase 1: PFKP.
D-Tagatose 6-phosphate <=> D-Tagatose 1,6-bisphosphate. CTP + D-Tagatose 6-phosphate <=> CDP + D-Tagatose 1,6-bisphosphate (R03237, EC 2.7.1.11). Catalysed by 6-phosphofructokinase 1: PFKP.
D-Tagatose 6-phosphate <=> D-Tagatose 1,6-bisphosphate. UTP + D-Tagatose 6-phosphate <=> UDP + D-Tagatose 1,6-bisphosphate (R03238, EC 2.7.1.11). Catalysed by 6-phosphofructokinase 1: PFKP.
D-Tagatose 6-phosphate <=> D-Tagatose 1,6-bisphosphate. ITP + D-Tagatose 6-phosphate <=> IDP + D-Tagatose 1,6-bisphosphate (R03239, EC 2.7.1.11). Catalysed by 6-phosphofructokinase 1: PFKP.
D-myo-Inositol 1,4,5-trisphosphate <=> 1D-myo-Inositol 1,4-bisphosphate. D-myo-Inositol 1,4,5-trisphosphate + H2O <=> 1D-myo-Inositol 1,4-bisphosphate + Orthophosphate (R03394, EC 3.1.3.56). Catalysed by inositol polyphosphate 5-phosphatase INPP5A: INPP5A; inositol polyphosphate 5-phosphatase INPP5J/K: INPP5J, INPP5K.
myo-Inositol 4-phosphate <=> myo-Inositol. myo-Inositol 4-phosphate + H2O <=> myo-Inositol + Orthophosphate (R01186, EC 3.1.3.25). Catalysed by myo-inositol-1(or 4)-monophosphatase: IMPA2, IMPA1.
D-myo-Inositol 1,4,5-trisphosphate <=> 1D-myo-Inositol 1,3,4,5-tetrakisphosphate. 1D-myo-Inositol 1,3,4,5-tetrakisphosphate + H2O <=> D-myo-Inositol 1,4,5-trisphosphate + Orthophosphate (R03434, EC 3.1.3.62). Catalysed by multiple inositol-polyphosphate phosphatase / 2,3-bisphosphoglycerate 3-phosphatase: MINPP1.
1D-myo-Inositol 1,3,4,5-tetrakisphosphate <=> 1D-myo-Inositol 1,3,4-trisphosphate. ATP + 1D-myo-Inositol 1,3,4-trisphosphate <=> ADP + 1D-myo-Inositol 1,3,4,5-tetrakisphosphate (R03428, EC 2.7.1.159). Catalysed by inositol-1,3,4-trisphosphate 5/6-kinase / inositol-tetrakisphosphate 1-kinase: ITPK1.
D-myo-Inositol 1,4,5-trisphosphate <=> 1D-myo-Inositol 1,4,5,6-tetrakisphosphate. ATP + D-myo-Inositol 1,4,5-trisphosphate <=> ADP + 1D-myo-Inositol 1,4,5,6-tetrakisphosphate (R05800, EC 2.7.1.151). Catalysed by inositol-polyphosphate multikinase: IPMK.
1D-myo-Inositol 1,4,5,6-tetrakisphosphate <=> 1D-myo-Inositol 1,3,4,5,6-pentakisphosphate. ATP + 1D-myo-Inositol 1,4,5,6-tetrakisphosphate <=> ADP + 1D-myo-Inositol 1,3,4,5,6-pentakisphosphate (R05801, EC 2.7.1.151). Catalysed by inositol-polyphosphate multikinase: IPMK.
4-Aminobutyraldehyde <=> 4-Aminobutanoate. 4-Aminobutyraldehyde + NADP+ + H2O <=> 4-Aminobutanoate + NADPH + H+ (R01986, EC 1.2.1.3). Catalysed by aldehyde dehydrogenase (NAD+): ALDH2, ALDH3A2; aldehyde dehydrogenase family 9 member A1: ALDH9A1; aldehyde dehydrogenase family 7 member A1: ALDH7A1.
4-Aminobutyraldehyde <=> 4-Aminobutanoate. 4-Aminobutyraldehyde + NAD+ + H2O <=> 4-Aminobutanoate + NADH + H+ (R02549, EC 1.2.1.3). Catalysed by aldehyde dehydrogenase (NAD+): ALDH2, ALDH3A2; aldehyde dehydrogenase family 9 member A1: ALDH9A1; aldehyde dehydrogenase family 7 member A1: ALDH7A1.
N-Methylputrescine <=> 1-Methylpyrrolinium. N-Methylputrescine + Oxygen + H+ <=> 1-Methylpyrrolinium + Hydrogen peroxide + Ammonia (R04027, EC 1.4.3.21). Catalysed by primary-amine oxidase: 104338694, 104338695, 104338696.
Putrescine <=> N-Acetylputrescine. Acetyl-CoA + Putrescine <=> CoA + N-Acetylputrescine (R01154, EC 2.3.1.57). Catalysed by diamine N-acetyltransferase: SAT1 (104334284).
Spermidine <=> Spermine. S-Adenosylmethioninamine + Spermidine <=> 5'-Methylthioadenosine + Spermine (R02869, EC 2.5.1.22). Catalysed by spermine synthase: SMS (104336393).
5-Hydroxy-L-tryptophan <=> 5-Hydroxy-N-formylkynurenine. 5-Hydroxy-L-tryptophan + Oxygen <=> 5-Hydroxy-N-formylkynurenine (R02702, EC 1.13.11.52). Catalysed by indoleamine 2,3-dioxygenase: IDO2.
L-Noradrenaline <=> 3,4-Dihydroxymandelaldehyde. L-Noradrenaline + H2O + Oxygen <=> 3,4-Dihydroxymandelaldehyde + Ammonia + Hydrogen peroxide (R02532, EC 1.4.3.4). Catalysed by monoamine oxidase: 104327685, 104327733.
